Phenylalanine, tyrosine and tryptophan biosynthesis in Weissella cibaria
Subsystem of KBase model GCF_001308145.2, a genome-scale metabolic model of Weissella cibaria. It holds 11 reactions and 10 genes.
The model file names no subsystems; reactions are grouped by the subsystem or pathway that their identifiers have in BiGG, VMH, KEGG or MetaCyc, so a group may be only a fragment of its pathway.

- ATP + Shikimate <-> ADP + H+ + 3-phosphoshikimate in the cytosol. ATP:shikimate 3-phosphotransferase (EC 2.7.1.71), encoded by AO080_RS07670 and AO080_RS09735.
- Phosphoenolpyruvate + 3-phosphoshikimate <-> Phosphate + 5-O--1-Carboxyvinyl-3-phosphoshikimate in the cytosol. Phosphoenolpyruvate:3-phosphoshikimate 5-O-(1-carboxyvinyl)-transferase (EC 2.5.1.19), encoded by AO080_RS07660 and AO080_RS09740.
- 5-O--1-Carboxyvinyl-3-phosphoshikimate -> Phosphate + Chorismate in the cytosol. 5-O-(1-Carboxyvinyl)-3-phosphoshikimate phosphate-lyase (chorismate-forming) (EC 4.2.3.5), encoded by AO080_RS09745 and AO080_RS07680.
- Chorismate -> Prephenate in the cytosol. Chorismate pyruvatemutase (EC 5.4.99.5), no gene assigned.
- H+ + Prephenate -> H2O + CO2 + Phenylpyruvate in the cytosol. prephenate hydro-lyase (decarboxylating; phenylpyruvate-forming) (EC 4.2.1.51, 4.2.1.91), no gene assigned.
- NADP + Prephenate -> NADPH + CO2 + p-hydroxyphenylpyruvate in the cytosol. Prephenate:NADP+ oxidoreductase(decarboxylating) (EC 1.3.1.13), no gene assigned.
- L-Glutamine + Chorismate -> Pyruvate + L-Glutamate + H+ + Anthranilate in the cytosol. Chorismate pyruvate-lyase (amino-accepting) (EC 4.1.3.27), no gene assigned.
- NADP + Shikimate <-> NADPH + H+ + 3-Dehydroshikimate in the cytosol. Shikimate:NADP+ 3-oxidoreductase (EC 1.1.1.25, 1.1.1.282), encoded by AO080_RS09760.
- H2O + Phosphoenolpyruvate + D-Erythrose4-phosphate -> Phosphate + DAHP in the cytosol. Phosphoenolpyruvate:D-erythrose-4-phosphate C-(1-carboxyvinyl)transferase (phosphate hydrolysing, 2-carboxy-2-oxoethyl-forming) (EC 2.5.1.54, 4.1.2.15), encoded by AO080_RS09755.
- DAHP -> Phosphate + 5-Dehydroquinate in the cytosol. 2-Dehydro-3-deoxy-D-arabino-heptonate 7-phosphate phosphate-lyase (cyclyzing) (EC 4.2.3.4), encoded by AO080_RS09750.
- 5-Dehydroquinate -> H2O + 3-Dehydroshikimate in the cytosol. 3-Dehydroquinate hydro-lyase (EC 4.2.1.10), encoded by AO080_RS09730.